One subsystem of Model Exported from COBRA Toolbox (hongzhonglu/yeast_GEM_multi_omics_analysis), a genome-scale metabolic model of Saccharomyces cerevisiae S288C: 12 reactions and 6 genes.

reaction | equation | compartment | EC | gene rule | PMID
D-arabinono-1,4-lactone oxidase | D-arabinono-1,4-lactone + oxygen => dehydro-D-arabinono-1,4-lactone + H+ + hydrogen peroxide | cytoplasm | - | ALO1 [YML086C] | -
S-formylglutathione hydralase | H2O + S-formylglutathione => formate + glutathione + H+ | cytoplasm | - | YJL068C | -
2-Deoxy-D-glucose 6-phosphate phosphohydrolase | H2O + 2-deoxy-D-glucose 6-phosphate <=> phosphate + 2-deoxy-D-glucose | cytoplasm | - | DOG2 [YHR043C] or DOG1 [YHR044C] | -
4-nitrophenyl phosphate phosphohydrolase | H2O + 4-nitrophenyl phosphate <=> H+ + phosphate + 4-nitrophenol | cytoplasm | - | PHO13 [YDL236W] | -
Fatty aldehyde dehydrogenase HFD1 (EC 1.2.1.3) | H2O + NAD + trans-3-Chloroallyl aldehyde <=> 2 H+ + NADH + trans-3-Chloroacrylic acid | cytoplasm | - | HFD1 [YMR110C] | -
Fatty aldehyde dehydrogenase HFD1 (EC 1.2.1.3) | H2O + NAD + cis-3-Chloroallyl aldehyde <=> 2 H+ + NADH + cis-3-Chloroacrylic acid | cytoplasm | - | HFD1 [YMR110C] | -
Chloroacetaldehyde:NAD+ oxidoreductase | H2O + NAD + Chloroacetaldehyde <=> 2 H+ + NADH + Chloroacetic acid | cytoplasm | - | HFD1 [YMR110C] | -
Aldehyde:NAD+ oxidoreductase | H2O + NAD + Perillyl aldehyde <=> 2 H+ + NADH + Perillic acid | cytoplasm | - | HFD1 [YMR110C] | -
beta-glucosidase (methyl-alpha-D-glucoside) | H2O + methyl alpha-D-glucopyranoside <=> D-glucose + methanol | cytoplasm | - | - | -
arabinose reductase (D-arabinose) | D-arabinose + H+ + NADPH => NADP(+) + D-arabinitol | cytoplasm | - | - | -
Carboxylic ester hydrolases | acetate + H+ + Hydroquinone => H2O + 4-hydroxyphenyl acetate | cytoplasm | - | - | -
3-oxopropanoate carboxy-lyase | H+ + 3-oxopropanoate => acetaldehyde + CO2 | cytoplasm | - | - | -

Subsystem: Alternate carbon metabolism